One subsystem of . (ModelSEED/MicrobiomeNotebooks), a genome-scale metabolic model of an organism or community that the file does not name: 61 reactions and 33 genes.
The model file names no subsystems; reactions are grouped by the subsystem or pathway that their identifiers have in BiGG, VMH, KEGG or MetaCyc, so a group may be only a fragment of its pathway.

reaction | equation | compartment | EC | gene rule | PMID
ATP:CMP phosphotransferase | ATP + CMP + H+ <-> ADP + CDP | cytosol | 2.7.4.14, 2.7.4.25 | DDCNLE_07455 or DDCNLE_07560 or DDCNLE_11865 | -
ATP:CDP phosphotransferase | ATP + CDP <-> ADP + CTP | cytosol | 2.7.4.6 | DDCNLE_07485 | -
2'-Deoxyuridine 5'-triphosphate:oxydized-thioredoxin 2'-oxidoreductase | CTP + trdrd -> H2O + dCTP + trdox | cytosol | 1.17.4.2 | DDCNLE_12670 | -
ATP:dCDP phosphotransferase | ATP + dCDP <-> ADP + dCTP | cytosol | 2.7.4.6 | DDCNLE_07485 | -
dCTP:cytidine 5'-phosphotransferase | dCTP + Cytidine <-> CMP + H+ + dCDP | cytosol | 2.7.1.48 | DDCNLE_01750 or DDCNLE_01750 | -
ATP:dCMP phosphotransferase | ATP + H+ + dCMP <-> ADP + dCDP | cytosol | 2.7.4.14, 2.7.4.25 | DDCNLE_07455 or DDCNLE_07560 or DDCNLE_11865 | -
dCTP:uridine 5'-phosphotransferase | Uridine + dCTP <-> H+ + UMP + dCDP | cytosol | 2.7.1.48 | DDCNLE_01750 or DDCNLE_01750 | -
dATP:uridine 5'-phosphotransferase | dATP + Uridine <-> H+ + UMP + dADP | cytosol | 2.7.1.48 | DDCNLE_01750 or DDCNLE_01750 | -
Uridine 5'-monophosphate phosphohydrolase | H2O + UMP -> Phosphate + Uridine | cytosol | 3.1.3.5 | DDCNLE_05115 or DDCNLE_11700 or DDCNLE_13635 | -
dTTP:uridine 5'-phosphotransferase | Uridine + TTP -> H+ + UMP + dTDP | cytosol | 2.7.1.48 | DDCNLE_01750 or DDCNLE_01750 | -
dGTP:uridine 5'-phosphotransferase | dGTP + Uridine <-> H+ + UMP + dGDP | cytosol | 2.7.1.48 | DDCNLE_01750 or DDCNLE_01750 | -
ATP:UMP phosphotransferase | ATP + H+ + UMP <-> ADP + UDP | cytosol | 2.7.4.14, 2.7.4.22, 2.7.4.4 | DDCNLE_08265 | -
dUTP:uridine 5'-phosphotransferase | Uridine + dUTP <-> H+ + UMP + dUDP | cytosol | 2.7.1.48 | DDCNLE_01750 or DDCNLE_01750 | -
ITP:uridine 5'-phosphotransferase | ITP + Uridine <-> H+ + IDP + UMP | cytosol | 2.7.1.48 | DDCNLE_01750 | -
ITP:cytidine 5'-phosphotransferase | ITP + Cytidine <-> CMP + H+ + IDP | cytosol | 2.7.1.48 | DDCNLE_01750 | -
dUTP:cytidine 5'-phosphotransferase | dUTP + Cytidine <-> CMP + H+ + dUDP | cytosol | 2.7.1.48 | DDCNLE_01750 or DDCNLE_01750 | -
ATP:dUDP phosphotransferase | ATP + dUDP <-> ADP + dUTP | cytosol | 2.7.4.6 | DDCNLE_07485 | -
dUTP nucleotidohydrolase | H2O + dUTP -> PPi + 2 H+ + dUMP | cytosol | 3.6.1.19, 3.6.1.23 | DDCNLE_01525 | -
2'-Deoxyuridine 5'-monophosphate phosphohydrolase | H2O + dUMP -> Phosphate + Deoxyuridine | cytosol | 3.1.3.5 | DDCNLE_05115 or DDCNLE_11700 or DDCNLE_13635 | -
deoxyuridine:orthophosphate 2-deoxy-D-ribosyltransferase | Phosphate + Deoxyuridine <-> Uracil + deoxyribose-1-phosphate | cytosol | 2.4.2.1, 2.4.2.23, 2.4.2.3 | DDCNLE_01760 | -
5,6-Dihydrouracil:NAD+ oxidoreductase | NAD + Hydrouracil <-> NADH + H+ + Uracil | cytosol | 1.3.1.1 | DDCNLE_06000 and DDCNLE_06005 | -
UMP:diphosphate phospho-alpha-D-ribosyltransferase | Uracil + PRPP -> PPi + H+ + UMP | cytosol | 2.4.2.9 | DDCNLE_08700 and DDCNLE_00065 | -
Uridine:phosphate alpha-D-ribosyltransferase | Phosphate + Uridine <-> Uracil + Ribose 1-phosphate | cytosol | 2.4.2.2, 2.4.2.3 | DDCNLE_10385 | -
RXN-8850 | NADPH + H+ + 5-10-Methylenetetrahydrofolate + dUMP <-> NADP + Tetrahydrofolate + dTMP | cytosol | 2.1.1.148 | DDCNLE_07525 | -
Thymidylate 5'-phosphohydrolase | H2O + dTMP -> Phosphate + Thymidine | cytosol | 3.1.3.35, 3.1.3.5 | DDCNLE_05115 or DDCNLE_11700 or DDCNLE_13635 | -
ATP:dTMP phosphotransferase | ATP + H+ + dTMP -> ADP + dTDP | cytosol | 2.7.4.12, 2.7.4.13, 2.7.4.9 | - | -
ATP:dTDP phosphotransferase | ATP + dTDP <-> ADP + TTP | cytosol | 2.7.4.6 | DDCNLE_07485 | -
dTTP:cytidine 5'-phosphotransferase | TTP + Cytidine -> CMP + H+ + dTDP | cytosol | 2.7.1.48 | DDCNLE_01750 or DDCNLE_01750 | -
dGTP:cytidine 5'-phosphotransferase | dGTP + Cytidine <-> CMP + H+ + dGDP | cytosol | 2.7.1.48 | DDCNLE_01750 or DDCNLE_01750 | -
UTP:uridine 5'-phosphotransferase | UTP + Uridine -> UDP + H+ + UMP | cytosol | 2.7.1.48 | DDCNLE_01750 or DDCNLE_01750 | -
GTP:uridine 5'-phosphotransferase | GTP + Uridine -> GDP + H+ + UMP | cytosol | 2.7.1.48 | DDCNLE_01750 | -
ATP:uridine 5'-phosphotransferase | ATP + Uridine -> ADP + H+ + UMP | cytosol | 2.7.1.48 | DDCNLE_01750 | -
dATP:cytidine 5'-phosphotransferase | dATP + Cytidine <-> CMP + H+ + dADP | cytosol | 2.7.1.48 | DDCNLE_01750 or DDCNLE_01750 | -
dCTP aminohydrolase | H2O + H+ + dCTP -> NH3 + dUTP | cytosol | 3.5.4.13 | DDCNLE_14115 | -
NADPH:oxidized-thioredoxin oxidoreductase | NADPH + H+ + trdox <-> NADP + trdrd | cytosol | 1.6.4.5, 1.8.1.9 | DDCNLE_01805 | -
2'-Deoxyuridine 5'-triphosphate:oxydized-thioredoxin 2'-oxidoreductase | UTP + trdrd -> H2O + dUTP + trdox | cytosol | 1.17.4.2 | DDCNLE_12670 | -
CTP aminohydrolase | H2O + CTP + H+ -> NH3 + UTP | cytosol | 3.5.4.13 | DDCNLE_14115 | -
Uridine triphosphate pyrophosphohydrolase | H2O + UTP -> PPi + 2 H+ + UMP | cytosol | 3.6.1.19, 3.6.1.8 | DDCNLE_01765 | -
UTP:L-glutamine amido-ligase (ADP-forming) | H2O + ATP + L-Glutamine + UTP -> ADP + Phosphate + L-Glutamate + CTP + 2 H+ | cytosol | 6.3.4.2 | DDCNLE_08375 | -
CTP diphosphohydrolase (diphosphate-forming) | H2O + CTP -> PPi + CMP + 2 H+ | cytosol | 3.6.1.-, 3.6.1.65, 3.6.1.8 | DDCNLE_01765 | -
UTP:ammonia ligase(ADP-forming) | ATP + NH3 + UTP -> ADP + Phosphate + CTP + 2 H+ | cytosol | 6.3.4.2 | DDCNLE_08375 | -
UTP:cytidine 5'-phosphotransferase | UTP + Cytidine -> UDP + CMP + H+ | cytosol | 2.7.1.48 | DDCNLE_01750 | -
ATP:UDP phosphotransferase | ATP + UDP <-> ADP + UTP | cytosol | 2.7.4.6 | DDCNLE_07485 | -
ATP:2'-deoxy-5-hydroxymethylcytidine-5'-diphosphate phosphotransferase | ATP + 2'-Deoxy-5-hydroxymethylcytidine-5'-diphosphate -> ADP + 2'-Deoxy-5-hydroxymethylcytidine-5'-triphosphate | cytosol | 2.7.4.6 | DDCNLE_07485 | -
2'-Deoxycytidine 5'-monophosphate phosphohydrolase | H2O + dCMP -> Phosphate + Deoxycytidine | cytosol | 3.1.3.-, 3.1.3.5 | DDCNLE_05115 or DDCNLE_11700 or DDCNLE_13635 | -
Deoxycytidine aminohydrolase | H2O + H+ + Deoxycytidine -> NH3 + Deoxyuridine | cytosol | 3.5.4.14, 3.5.4.5 | DDCNLE_08340 | -
(S)-Dihydroorotate amidohydrolase | H2O + S-Dihydroorotate <-> H+ + N-Carbamoyl-L-aspartate | cytosol | 3.5.2.3 | DDCNLE_00070 | -
Cytidine-5'-monophosphate phosphohydrolase | H2O + CMP -> Phosphate + Cytidine | cytosol | 3.1.3.5, 3.1.3.91 | DDCNLE_05115 or DDCNLE_11700 or DDCNLE_13635 | -
GTP:cytidine 5'-phosphotransferase | GTP + Cytidine -> GDP + CMP + H+ | cytosol | 2.7.1.-, 2.7.1.48 | DDCNLE_01750 | -
ATP:cytidine 5'-phosphotransferase | ATP + Cytidine -> ADP + CMP + H+ | cytosol | 2.7.1.-, 2.7.1.213, 2.7.1.48 | DDCNLE_01750 | -
Cytidine aminohydrolase | H2O + H+ + Cytidine -> NH3 + Uridine | cytosol | 3.5.4.5 | DDCNLE_08340 | -
hydrogen-carbonate:L-glutamine amido-ligase (ADP-forming, carbamate-phosphorylating) | H2O + 2 ATP + L-Glutamine + H2CO3 -> 2 ADP + Phosphate + L-Glutamate + 2 H+ + Carbamoylphosphate | cytosol | 6.3.5.5 | DDCNLE_00085 and DDCNLE_00080 | -
Carbamoyl-phosphate:L-aspartate carbamoyltransferase | L-Aspartate + Carbamoylphosphate -> Phosphate + H+ + N-Carbamoyl-L-aspartate | cytosol | 2.1.3.2 | DDCNLE_07810 | -
(S)-dihydroorotate:NAD+ oxidoreductase | NAD + S-Dihydroorotate <-> NADH + H+ + Orotate | cytosol | 1.3.1.14, 1.3.3.2 | DDCNLE_00090 or DDCNLE_00095 | -
Orotidine-5'-phosphate:diphosphate phospho-alpha-D-ribosyl-transferase | PRPP + Orotate -> PPi + H+ + Orotidylic acid | cytosol | 2.4.2.10 | DDCNLE_12675 | -
orotidine-5'-phosphate carboxy-lyase (UMP-forming) | H+ + Orotidylic acid -> CO2 + UMP | cytosol | 4.1.1.23 | DDCNLE_00075 | -
5,6-Dihydrouracil amidohydrolase | H2O + Hydrouracil -> H+ + 3-Ureidopropanoate | cytosol | 3.5.2.2 | DDCNLE_05995 | -
N-Carbamoyl-beta-alanine amidohydrolase | H2O + 2 H+ + 3-Ureidopropanoate -> CO2 + NH3 + beta-Alanine | cytosol | 3.5.1.6 | DDCNLE_06015 | -
5,6-Dihydrothymine:NAD+ oxidoreductase | NAD + Dihydrothymine <-> NADH + H+ + Thymine | cytosol | 1.3.1.1 | DDCNLE_06000 and DDCNLE_06005 | -
5,6-Dihydrothymine amidohydrolase | H2O + Dihydrothymine -> H+ + 3-Ureidoisobutyrate | cytosol | 3.5.2.2 | DDCNLE_05995 | -
3-Ureidoisobutyrate amidohydrolase | H2O + 2 H+ + 3-Ureidoisobutyrate -> CO2 + NH3 + 3-Aminoisobutanoate | cytosol | 3.5.1.6 | DDCNLE_06015 | -

Subsystem: Pyrimidine metabolism